One subsystem of Model Exported from COBRA Toolbox (Omid-SH/QFCA_metabolic-network), a genome-scale metabolic model of an organism or community that the file does not name: 51 reactions.
The model file names no subsystems; reactions are grouped by the subsystem or pathway that their identifiers have in BiGG, VMH, KEGG or MetaCyc, so a group may be only a fragment of its pathway.

1. ACACT1r_f, EC 2.3.1.9
   2 Acetyl-CoA => Acetoacetyl-CoA + CoA  (cytosol)

2. 3-ketoacyl-CoA thiolase, EC 2.3.1.9
   Acetoacetyl-CoA + CoA => 2 Acetyl-CoA  (cytosol)

3. Acetyl-CoA carboxylase, EC 6.4.1.2
   ATP C10H12N5O13P3 + Acetyl-CoA + Bicarbonate => ADP C10H12N5O10P2 + H+ + Phosphate + Malonyl CoA C24H33N7O19P3S  (cytosol)

4. MCOATA_f, EC 2.3.1.-, 2.3.1.0, 2.3.1.39
   ACP + Malonyl CoA C24H33N7O19P3S => Malonyl-[acyl-carrier protein] + CoA  (cytosol)

5. Beta-ketoacyl-ACP synthase, EC 2.3.1.-, 2.3.1.179, 2.3.1.180
   H+ + Malonyl-[acyl-carrier protein] + Acetyl-ACP => Acetoacetyl-ACP + ACP + CO2  (cytosol)

6. ACOATA_f, EC 2.3.1.-, 2.3.1.179, 2.3.1.180
   ACP + Acetyl-CoA => CoA + Acetyl-ACP  (cytosol)

7. ACOATA_f, EC 2.3.1.-, 2.3.1.179, 2.3.1.180
   CoA + Acetyl-ACP => ACP + Acetyl-CoA  (cytosol)

8. Beta-ketoacyl-ACP synthase (2), EC 2.3.1.180
   H+ + Malonyl-[acyl-carrier protein] + Acetyl-CoA => Acetoacetyl-ACP + CO2 + CoA  (cytosol)

9. Malonyl-ACP decarboxylase, EC 2.3.1, 4.1.1.87
   H+ + Malonyl-[acyl-carrier protein] => CO2 + Acetyl-ACP  (cytosol)

10. MCOATA_f, EC 2.3.1.-, 2.3.1.0, 2.3.1.39
   Malonyl-[acyl-carrier protein] + CoA => ACP + Malonyl CoA C24H33N7O19P3S  (cytosol)

11. ACACT1r_f, EC 2.3.1.9
   Acetoacetyl-CoA + CoA => 2 Acetyl-CoA  (cytosol)

12. ACOAD1f_f, EC 1.3.3.6, 1.3.8.1, 1.3.8.7
   Butanoyl-CoA + FAD => Crotonoyl-CoA + FADH2  (cytosol)

13. ACOAD1f_f, EC 1.3.3.6, 1.3.8.1, 1.3.8.7
   Crotonoyl-CoA + FADH2 => Butanoyl-CoA + FAD  (cytosol)

14. ECOAH1_f, EC 4.2.1.150, 4.2.1.17, 4.2.1.55
   H2O + Crotonoyl-CoA => (S)-3-Hydroxybutanoyl-CoA  (cytosol)

15. ECOAH1_f, EC 4.2.1.150, 4.2.1.17, 4.2.1.55
   (S)-3-Hydroxybutanoyl-CoA => H2O + Crotonoyl-CoA  (cytosol)

16. 3-hydroxyacyl-CoA dehydrogenase (acetoacetyl-CoA), EC 1.1.1.35
   NAD+ + (S)-3-Hydroxybutanoyl-CoA => H+ + NADH + Acetoacetyl-CoA  (cytosol)

17. ACOAD2f_f, EC 1.3.99.3
   FAD + Hexanoyl-CoA (n-C6:0CoA) => FADH2 + Trans-Hex-2-enoyl-CoA  (cytosol)

18. ACOAD2f_f, EC 1.3.99.3
   FADH2 + Trans-Hex-2-enoyl-CoA => FAD + Hexanoyl-CoA (n-C6:0CoA)  (cytosol)

19. ECOAH2_f, EC 4.2.1.17, 4.2.1.74
   H2O + Trans-Hex-2-enoyl-CoA => (S)-3-Hydroxyhexanoyl-CoA  (cytosol)

20. ECOAH2_f, EC 4.2.1.17, 4.2.1.74
   (S)-3-Hydroxyhexanoyl-CoA => H2O + Trans-Hex-2-enoyl-CoA  (cytosol)

21. 3-hydroxyacyl-CoA dehydrogenase (3-oxohexanoyl-CoA), EC 1.1.1.211, 1.1.1.35
   NAD+ + (S)-3-Hydroxyhexanoyl-CoA => H+ + NADH + 3-Oxohexanoyl-CoA  (cytosol)

22. ACOAD3f_f, EC 1.3.3.6, 1.3.8.7, 1.3.8.8
   FAD + Octanoyl-CoA (n-C8:0CoA) => FADH2 + Trans-Oct-2-enoyl-CoA  (cytosol)

23. ACOAD3f_f, EC 1.3.3.6, 1.3.8.7, 1.3.8.8
   FADH2 + Trans-Oct-2-enoyl-CoA => FAD + Octanoyl-CoA (n-C8:0CoA)  (cytosol)

24. ECOAH3_f, EC 4.2.1.17, 4.2.1.74
   H2O + Trans-Oct-2-enoyl-CoA => (S)-3-Hydroxyoctanoyl-CoA  (cytosol)

25. ECOAH3_f, EC 4.2.1.17, 4.2.1.74
   (S)-3-Hydroxyoctanoyl-CoA => H2O + Trans-Oct-2-enoyl-CoA  (cytosol)

26. 3-hydroxyacyl-CoA dehydrogenase (3-oxooctanoyl-CoA), EC 1.1.1.211, 1.1.1.35
   NAD+ + (S)-3-Hydroxyoctanoyl-CoA => H+ + NADH + 3-Oxooctanoyl-CoA  (cytosol)

27. ACOAD4f_f, EC 1.3.99.3
   FAD + Decanoyl-CoA (n-C10:0CoA) => FADH2 + Trans-Dec-2-enoyl-CoA  (cytosol)

28. ACOAD4f_f, EC 1.3.99.3
   FADH2 + Trans-Dec-2-enoyl-CoA => FAD + Decanoyl-CoA (n-C10:0CoA)  (cytosol)

29. ECOAH4_f, EC 4.2.1.17, 4.2.1.74
   H2O + Trans-Dec-2-enoyl-CoA => (S)-3-Hydroxydecanoyl-CoA  (cytosol)

30. ECOAH4_f, EC 4.2.1.17, 4.2.1.74
   (S)-3-Hydroxydecanoyl-CoA => H2O + Trans-Dec-2-enoyl-CoA  (cytosol)

31. 3-hydroxyacyl-CoA dehydrogenase (3-oxodecanoyl-CoA), EC 1.1.1.211, 1.1.1.35
   NAD+ + (S)-3-Hydroxydecanoyl-CoA => H+ + NADH + 3-Oxodecanoyl-CoA  (cytosol)

32. ACOAD5f_f, EC 1.3.3.6, 1.3.8.7, 1.3.8.8
   FAD + Dodecanoyl-CoA (n-C12:0CoA) => FADH2 + Trans-Dodec-2-enoyl-CoA  (cytosol)

33. ACOAD5f_f, EC 1.3.3.6, 1.3.8.7, 1.3.8.8
   FADH2 + Trans-Dodec-2-enoyl-CoA => FAD + Dodecanoyl-CoA (n-C12:0CoA)  (cytosol)

34. ECOAH5_f, EC 4.2.1.17, 4.2.1.74
   H2O + Trans-Dodec-2-enoyl-CoA => (S)-3-Hydroxydodecanoyl-CoA  (cytosol)

35. ECOAH5_f, EC 4.2.1.17, 4.2.1.74
   (S)-3-Hydroxydodecanoyl-CoA => H2O + Trans-Dodec-2-enoyl-CoA  (cytosol)

36. 3-hydroxyacyl-CoA dehydrogenase (3-oxododecanoyl-CoA), EC 1.1.1.211, 1.1.1.35
   NAD+ + (S)-3-Hydroxydodecanoyl-CoA => H+ + NADH + 3-Oxododecanoyl-CoA  (cytosol)

37. ACOAD6f_f, EC 1.3.3.6, 1.3.8.7, 1.3.8.8
   FAD + Tetradecanoyl-CoA (n-C14:0CoA) => FADH2 + Trans-Tetradec-2-enoyl-CoA  (cytosol)

38. ACOAD6f_f, EC 1.3.3.6, 1.3.8.7, 1.3.8.8
   FADH2 + Trans-Tetradec-2-enoyl-CoA => FAD + Tetradecanoyl-CoA (n-C14:0CoA)  (cytosol)

39. ECOAH6_f, EC 4.2.1.17, 4.2.1.74
   H2O + Trans-Tetradec-2-enoyl-CoA => (S)-3-Hydroxytetradecanoyl-CoA  (cytosol)

40. ECOAH6_f, EC 4.2.1.17, 4.2.1.74
   (S)-3-Hydroxytetradecanoyl-CoA => H2O + Trans-Tetradec-2-enoyl-CoA  (cytosol)

41. 3-hydroxyacyl-CoA dehydrogenase (3-oxotetradecanoyl-CoA), EC 1.1.1.211, 1.1.1.35
   NAD+ + (S)-3-Hydroxytetradecanoyl-CoA => H+ + NADH + 3-Oxotetradecanoyl-CoA  (cytosol)

42. ACOAD7f_f, EC 1.3.3.6, 1.3.8.7, 1.3.8.8
   FAD + Palmitoyl-CoA (n-C16:0CoA) => FADH2 + Trans-Hexadec-2-enoyl-CoA  (cytosol)

43. ACOAD7f_f, EC 1.3.3.6, 1.3.8.7, 1.3.8.8
   FADH2 + Trans-Hexadec-2-enoyl-CoA => FAD + Palmitoyl-CoA (n-C16:0CoA)  (cytosol)

44. ECOAH7_f, EC 4.2.1.17, 4.2.1.74
   H2O + Trans-Hexadec-2-enoyl-CoA => (S)-3-Hydroxyhexadecanoyl-CoA  (cytosol)

45. ECOAH7_f, EC 4.2.1.17, 4.2.1.74
   (S)-3-Hydroxyhexadecanoyl-CoA => H2O + Trans-Hexadec-2-enoyl-CoA  (cytosol)

46. 3-hydroxyacyl-CoA dehydrogenase (3-oxohexadecanoyl-CoA), EC 1.1.1.211, 1.1.1.35
   NAD+ + (S)-3-Hydroxyhexadecanoyl-CoA => H+ + NADH + 3-Oxohexadecanoyl-CoA  (cytosol)

47. ACOAD8f_f
   FAD + Stearoyl-CoA (n-C18:0CoA) => FADH2 + Trans-Octadec-2-enoyl-CoA  (cytosol)

48. ACOAD8f_f
   FADH2 + Trans-Octadec-2-enoyl-CoA => FAD + Stearoyl-CoA (n-C18:0CoA)  (cytosol)

49. ECOAH8_f, EC 4.2.1.134, 4.2.1.17
   H2O + Trans-Octadec-2-enoyl-CoA => (S)-3-Hydroxyoctadecanoyl-CoA  (cytosol)

50. ECOAH8_f, EC 4.2.1.134, 4.2.1.17
   (S)-3-Hydroxyoctadecanoyl-CoA => H2O + Trans-Octadec-2-enoyl-CoA  (cytosol)

51. 3-hydroxyacyl-CoA dehydrogenase (3-oxooctadecanoyl-CoA), EC 1.1.1.35
   NAD+ + (S)-3-Hydroxyoctadecanoyl-CoA => H+ + NADH + 3oodcoa  (cytosol)

Subsystem: Membrane Lipid Metabolism